One subsystem of Clostridium_innocuum_HFG2 (aitorres2/Analysis-of-Metabolic-Interactions-in-a-Synthetic-Consortium-Including-Butyrogenic-Gut-Microbes), a genome-scale metabolic model of [Clostridium] innocuum: 20 reactions and 50 genes.

1. ATP phosphohydrolase (protein-secreting), EC 7.1.2.2, 3.6.3.14
   H2O + ATP => Phosphate + H+ + ADP  (cytosol)
   Genes: ((contig_11_110269_108311 or contig_11_158357_156654 or contig_11_156628_154865 or contig_3_63412_64335 or contig_37_17208_17930 or contig_38_11075_9549 or contig_38_12825_11353 or contig_4_11974_10949 or contig_43_277762_278463 or contig_46_109657_108569 or contig_46_77492_75837 or contig_46_197492_196551 or contig_46_170017_168932 or contig_49_18570_16855 or contig_49_16796_14955 or contig_5_157743_155956 or contig_5_159310_157817 or contig_5_5984_4869 or contig_5_109684_108962 or contig_53_142167_140470 or contig_53_140440_138608 or contig_53_201718_201071 or contig_56_115081_113558 or contig_58_133653_135173 or contig_59_74147_72627 or contig_59_76066_74360 or contig_60_1836_2609 or contig_8_65766_64795 or contig_8_70852_70085 or contig_8_66776_65985 or contig_9_171154_170420 or contig_9_176067_175387 or contig_9_83547_82804) and (contig_21_3871_5373 or contig_30_58827_60539 or contig_9_99137_97776) and (contig_21_6246_7640 or contig_30_60576_61937) and (contig_28_10311_11300 or contig_30_54408_55442) and contig_3_117968_118708 and contig_30_62039_62632 and contig_35_33180_31609 and contig_35_34801_33314 and contig_59_89031_87790 and contig_59_7203_4408) or contig_59_34768_34073

2. ATP:2'-deoxy-5-hydroxymethylcytidine-5'-diphosphate phosphotransferase, EC 2.7.4.6
   ATP + 2'-Deoxy-5-hydroxymethylcytidine-5'-diphosphate <=> ADP + 2'-Deoxy-5-hydroxymethylcytidine-5'-triphosphate  (cytosol)

3. ATP:UDP phosphotransferase, EC 2.7.4.6
   ATP + UDP <=> ADP + UTP  (cytosol)

4. ATP:GDP phosphotransferase, EC 2.7.4.6
   ATP + GDP <=> ADP + GTP  (cytosol)

5. ATP:nucleoside-diphosphate phosphotransferase, EC 2.7.4.6
   ATP + NDP <=> ADP + NTP  (cytosol)

6. ATP:CDP phosphotransferase, EC 2.7.4.6
   ATP + CDP <=> ADP + CTP  (cytosol)

7. ATP:IDP phosphotransferase, EC 2.7.4.6
   ATP + IDP <=> ADP + ITP  (cytosol)

8. ATP:dTMP phosphotransferase, EC 2.7.4.12, 2.7.4.13, 2.7.4.9
   H+ + ATP + dTMP <=> ADP + dTDP  (cytosol)
   Genes: contig_56_94840_95424

9. ATP:dTDP phosphotransferase, EC 2.7.4.6
   ATP + dTDP <=> ADP + TTP  (cytosol)

10. ATP:dUMP phosphotransferase, EC 2.7.4.12, 2.7.4.13, 2.7.4.9
   H+ + ATP + dUMP <=> ADP + dUDP  (cytosol)
   Genes: contig_56_94840_95424

11. ATP:dUDP phosphotransferase, EC 2.7.4.6
   ATP + dUDP <=> ADP + dUTP  (cytosol)

12. ATP:dIDP phosphotransferase, EC 2.7.4.6
   ATP + dIDP <=> ADP + dITP  (cytosol)

13. ATP:dADP phosphotransferase, EC 2.7.4.6
   ATP + dADP <=> ADP + dATP  (cytosol)

14. ATP:dGDP phosphotransferase, EC 2.7.4.6
   ATP + dGDP <=> ADP + dGTP  (cytosol)

15. ATP:dCDP phosphotransferase, EC 2.7.4.6
   ATP + dCDP <=> ADP + dCTP  (cytosol)

16. 2'-Deoxyadenosine 5'-diphosphate:oxidized-thioredoxin 2'-oxidoreductase, EC 1.17.4.1
   ADP + trdrd => H2O + dADP + trdox  (cytosol)
   Genes: contig_46_139504_137024 and contig_46_136966_135935

17. 2'-Deoxyribonucleoside diphosphate:oxidized-thioredoxin 2'-oxidoreductase, EC 1.17.4.1
   H2O + trdox + 2'-Deoxyribonucleoside diphosphate <=> trdrd + Ribonucleoside diphosphate  (cytosol)
   Genes: contig_46_139504_137024 and contig_46_136966_135935

18. 2'-Deoxyguanosine 5'-diphosphate:oxidized-thioredoxin 2'-oxidoreductase, EC 1.17.4.1
   GDP + trdrd => H2O + dGDP + trdox  (cytosol)
   Genes: contig_46_139504_137024 and contig_46_136966_135935

19. 2'-Deoxyuridine 5'-diphosphate:oxidized-thioredoxin 2'-oxidoreductase, EC 1.17.4.1
   UDP + trdrd => H2O + dUDP + trdox  (cytosol)
   Genes: contig_46_139504_137024 and contig_46_136966_135935

20. 2'-Deoxycytidine diphosphate:oxidized-thioredoxin 2'-oxidoreductase, EC 1.17.4.1
   CDP + trdrd => H2O + dCDP + trdox  (cytosol)
   Genes: contig_46_139504_137024 and contig_46_136966_135935

Genes: contig_11_110269_108311, contig_11_158357_156654, contig_11_156628_154865, contig_3_63412_64335, contig_37_17208_17930, contig_38_11075_9549, contig_38_12825_11353, contig_4_11974_10949, contig_43_277762_278463, contig_46_109657_108569, contig_46_77492_75837, contig_46_197492_196551, contig_46_170017_168932, contig_49_18570_16855, contig_49_16796_14955, contig_5_157743_155956, contig_5_159310_157817, contig_5_5984_4869, contig_5_109684_108962, contig_53_142167_140470, contig_53_140440_138608, contig_53_201718_201071, contig_56_115081_113558, contig_58_133653_135173, contig_59_74147_72627, contig_59_76066_74360, contig_60_1836_2609, contig_8_65766_64795, contig_8_70852_70085, contig_8_66776_65985, contig_9_171154_170420, contig_9_176067_175387, contig_9_83547_82804, contig_21_3871_5373, contig_30_58827_60539, contig_9_99137_97776, contig_21_6246_7640, contig_30_60576_61937, contig_28_10311_11300, contig_30_54408_55442, contig_3_117968_118708, contig_30_62039_62632, contig_35_33180_31609, contig_35_34801_33314, contig_59_89031_87790, contig_59_7203_4408, contig_59_34768_34073, contig_56_94840_95424, contig_46_139504_137024, contig_46_136966_135935

Subsystem: pyrimidine deoxyribonucleotides de novo biosynthesis IV